One subsystem of Vibrio_parahaemolyticus_RIMD_2210633_SEED_model (yw595/SEED), a genome-scale metabolic model of Vibrio parahaemolyticus RIMD 2210633: 28 reactions and 23 genes.

- ATP + AMP <=> 2 ADP in the cytosol. ATP:AMP phosphotransferase (EC 2.7.4.3), encoded by peg.822.
- H2O + dGMP => Phosphate + H+ + Deoxyguanosine in the cytosol. 2'-Deoxyguanosine 5'-monophosphate phosphohydrolase (EC 3.1.3.5), encoded by (peg.1207) or (peg.3375) or (peg.3935) or (peg.748).
- H2O + dGTP <=> H+ + Deoxyguanosine + Triphosphate in the cytosol. dGTP triphosphohydrolase (EC 3.1.5.1), encoded by peg.5009.
- ATP + dAMP <=> ADP + dADP in the cytosol. ATP:AMP phosphotransferase (EC 2.7.4.3), encoded by peg.822.
- H2O + dAMP => Phosphate + H+ + Deoxyadenosine in the cytosol. 2'-Deoxyadenosine 5'-monophosphate phosphohydrolase (EC 3.1.3.5), encoded by (peg.1207) or (peg.3375) or (peg.3935) or (peg.748).
- H2O + H+ + Deoxyadenosine => NH3 + Deoxyinosine in the cytosol. Deoxyadenosine aminohydrolase (EC 3.5.4.4), encoded by (peg.116) or (peg.4372).
- Phosphate + H+ + Deoxyinosine <=> HYXN + deoxyribose-1-phosphate in the cytosol. Deoxyinosine:orthophosphate ribosyltransferase (EC 2.4.2.4), encoded by (peg.2433) or (peg.4555) or (peg.4976).
- Phosphate + H+ + Inosine <=> HYXN + Ribose 1-phosphate in the cytosol. inosine:orthophosphate ribosyltransferase (EC 2.4.2.15), encoded by (peg.2433) or (peg.4555) or (peg.4976).
- PRPP + HYXN => PPi + IMP in the cytosol. IMP:pyrophosphate phosphoribosyltransferase (EC 2.4.2.8), encoded by peg.2515.
- ATP + Inosine <=> ADP + IMP in the cytosol. ATP:inosine 5'-phosphotransferase (EC 2.7.1.73), encoded by (peg.1132) or (peg.3915).
- H2O + NAD + IMP <=> NADH + H+ + XMP in the cytosol. IMP:NAD+ oxidoreductase (EC 1.1.1.205), encoded by peg.616.
- H2O + ATP + L-Glutamine + XMP => PPi + AMP + L-Glutamate + H+ + GMP in the cytosol. Xanthosine-5'-phosphate:L-glutamine amido-ligase (AMP-forming) (EC 6.3.5.2), encoded by peg.617.
- NADPH + 2 H+ + GMP => NADP + NH3 + IMP in the cytosol. NADH:guanosine-5'-phosphate oxidoreductase(deaminating) (EC 1.7.1.7), encoded by peg.4239.
- GTP + L-Aspartate + IMP => Phosphate + GDP + 2 H+ + Adenylosuccinate in the cytosol. IMP:L-aspartate ligase (GDP-forming) (EC 6.3.4.4), encoded by (peg.2812) or (peg.3455).
- Adenylosuccinate <=> AMP + Fumarate in the cytosol. N6-(1,2-Dicarboxyethyl)AMP AMP-lyase (EC 4.3.2.2), encoded by peg.1128.
- H2O + IMP => Phosphate + H+ + Inosine in the cytosol. Inosine 5'-monophosphate phosphohydrolase (EC 3.1.3.5), encoded by (peg.1207) or (peg.3375) or (peg.3935) or (peg.748).
- H2O + GMP => Phosphate + H+ + Guanosine in the cytosol. Guanosine 5'-monophosphate phosphohydrolase (EC 3.1.3.5), encoded by (peg.1207) or (peg.3375) or (peg.3935) or (peg.748).
- ATP + Guanosine <=> ADP + GMP in the cytosol. ATP:inosine 5'-phosphotransferase (EC 2.7.1.73), encoded by (peg.1132) or (peg.3915).
- Phosphate + H+ + Guanosine <=> Guanine + Ribose 1-phosphate in the cytosol. guanosine:orthophosphate ribosyltransferase (EC 2.4.2.15), encoded by (peg.2433) or (peg.4555) or (peg.4976).
- PRPP + Guanine => PPi + GMP in the cytosol. GMP:pyrophosphate phosphoribosyltransferase (EC 2.4.2.7), encoded by (peg.2515) or (peg.673).
- Phosphate + H+ + Xanthosine <=> XAN + Ribose 1-phosphate in the cytosol. Xanthosine:orthophosphate ribosyltransferase (EC 2.4.2.-, 2.4.2.1), encoded by (peg.2433) or (peg.4555) or (peg.4976).
- PRPP + XAN => PPi + XMP in the cytosol. XMP:pyrophosphate phosphoribosyltransferase (EC 2.4.2.8), encoded by (peg.2515) or (peg.673).
- H2O + XMP => Phosphate + H+ + Xanthosine in the cytosol. Xanthosine 5'-phosphate phosphohydrolase (EC 3.1.3.5), encoded by (peg.1207) or (peg.3375) or (peg.3935) or (peg.748).
- Phosphate + H+ + Adenosine <=> Adenine + Ribose 1-phosphate in the cytosol. Adenosine:orthophosphate ribosyltransferase (EC 2.4.2.1), encoded by (peg.2433) or (peg.4555) or (peg.4976).
- PRPP + Adenine => PPi + AMP in the cytosol. AMP:pyrophosphate phosphoribosyltransferase (EC 2.4.2.8), encoded by peg.2180.
- H2O + AMP => Phosphate + H+ + Adenosine in the cytosol. Adenosine 5'-monophosphate phosphohydrolase (EC 3.1.3.5), encoded by (peg.1207) or (peg.3375) or (peg.3935) or (peg.748).
- H2O + H+ + Adenosine => NH3 + Inosine in the cytosol. Adenosine aminohydrolase (EC 3.5.4.4), encoded by (peg.116) or (peg.4372).
- ATP + GDP <=> ADP + GTP in the cytosol. ATP:nucleoside-diphosphate phosphatransferase (EC 2.7.4.6), encoded by peg.604.

Genes: peg.2433, peg.4555, peg.4976, peg.617, peg.1128, peg.1132, peg.3915, peg.116, peg.4372, peg.616, peg.4239, peg.822, peg.2515, peg.673, peg.2180, peg.2812, peg.3455, peg.1207, peg.3375, peg.3935, peg.748, peg.5009, peg.604

Subsystem: Purine conversions